One subsystem of Nostoc-punctiforme (paromita98/RECONSTRUCTION-OF-GENOME-SCALE-METABOLIC-MODEL), a genome-scale metabolic model of Nostoc punctiforme: 4 reactions and 1 gene.

1. trehalose 6-phosphate:phosphate b-D-glucosyltransferase, EC 2.4.1.216
   Phosphate + Trehalose 6-phosphate -> D-glucose-6-phosphate + beta-D-Glucose 1-phosphate  (cytosol)
   Genes: NC_010628_1_6135542_6137746

2. beta-D-Glucose 1-phosphate 1,6-phosphomutase, EC 5.4.2.6
   beta-D-Glucose 1-phosphate <-> beta-D-Glucose 6-phosphate  (cytosol)

3. trehalose 6-phosphate:phosphate b-D-glucosyltransferase, EC 2.4.1.216
   Phosphate + Trehalose 6-phosphate -> beta-D-Glucose 1-phosphate + 6-O-phosphonato-alpha-D-glucopyranose  (cytosol)
   Genes: NC_010628_1_6135542_6137746

4. trehalose 6-phosphate:phosphate beta-D-glucosyltransferase, EC 2.4.1.216
   Phosphate + Trehalose 6-phosphate -> beta-D-Glucose 1-phosphate + beta-D-Glucose 6-phosphate  (cytosol)
   Genes: NC_010628_1_6135542_6137746

Subsystem: trehalose degradation III